Reactions with no subsystem in Listeria monocytogenes serotype 4b (strain CLIP80459) (part 3 of 3)
Subsystem of Path2Models BMID000000141847, a genome-scale metabolic model of Listeria monocytogenes serotype 4b (strain CLIP80459). It holds 441 reactions and 215 genes.

292. MNXR49061_i, EC 3.2.1.21
   beta-D-glucose + a non glucosylated glucose acceptor <=> beta-D-glucoside + H2O  (intracellular)
   Genes: MetaCyc_GJF9_572_MONOMER or MetaCyc_GJF9_897_MONOMER or MetaCyc_GJF9_1409_MONOMER or MetaCyc_GJF9_2600_MONOMER or MetaCyc_GJF9_4044_MONOMER or MetaCyc_GJF9_4074_MONOMER

293. MNXR24757_i, EC 1.5.8.3
   H2O + an oxidized electron-transfer flavoprotein + sarcosine <=> a reduced electron-transfer flavoprotein + glycine + formaldehyde  (intracellular)

294. MNXR20180_i, EC 1.3.8.1
   crotonoyl-CoA(4-) + a reduced electron-transfer flavoprotein <=> an oxidized electron-transfer flavoprotein + butanoyl-CoA  (intracellular)

295. MNXR61623_i, EC 2.8.3.9
   acetoacetate + butanoyl-CoA <=> butyrate + acetoacetyl-CoA  (intracellular)

296. MNXR61984_i, EC 2.3.3.10
   H2O + acetyl-CoA(4-) + acetoacetyl-CoA <=> H(+) + CoA + (3S)-3-hydroxy-3-methylglutaryl-CoA(5-)  (intracellular)
   Genes: MetaCyc_GJF9_2114_MONOMER

297. MNXR61851_i, EC 2.3.1.9
   CoA + acetoacetyl-CoA <=> 2 acetyl-CoA(4-)  (intracellular)

298. MNXR63000_i
   H(+) + CoA + H2O + N-acetylglutaminylglutamine <=> acetyl-CoA(4-) + 2 L-glutamine zwitterion  (intracellular)

299. Acetyl-CoA:2-deoxystreptamine-antibiotic N3'-acetyltransferase, EC 2.3.1.81
   CoA + N(3')-acetyl-2-deoxystreptamine antibiotic <=> a 2-deoxystreptamine antibiotic + acetyl-CoA(4-)  (intracellular)
   Genes: MetaCyc_GJF9_2569_MONOMER
   KEGG R04348

300. MNXR63875_i, EC 6.4.1.2
   a biotinylated [BCCP dimer] + malonyl-CoA <=> a carboxylated-biotinylated [BCCP dimer] + acetyl-CoA(4-)  (intracellular)
   Genes: MetaCyc_GJF9_2334_MONOMER

301. MNXR20175_i, EC 6.3.4.14
   H(+) + a carboxylated-biotinylated [BCCP dimer] + ADP + phosphate <=> ATP + bicarbonate + a biotinylated [BCCP dimer]  (intracellular)
   Genes: MetaCyc_GJF9_2029_MONOMER

302. MNXR61852_i, EC 6.4.1.2
   H(+) + ADP + phosphate + malonyl-CoA <=> acetyl-CoA(4-) + ATP + bicarbonate  (intracellular)
   Genes: MetaCyc_GJF9_2029_MONOMER or MetaCyc_GJF9_2333_MONOMER or MetaCyc_GJF9_2334_MONOMER

303. MNXR20296_i, EC 2.3.1.57
   H(+) + CoA + Aliphatic-N-Acetyl-Diamines <=> an aliphatic α,ω-diamine + acetyl-CoA(4-)  (intracellular)
   Genes: MetaCyc_GJF9_11_MONOMER or MetaCyc_GJF9_3897_MONOMER

304. MNXR4886_i, EC 2.3.1.57
   H(+) + CoA + N(1)-acetylspermidine <=> spermidine(3+) + acetyl-CoA(4-)  (intracellular)

305. MNXR1597_i, EC 2.3.1.57, 2.6.1.29
   H(+) + CoA + N(1)-acetylsperminium(3+) <=> acetyl-CoA(4-) + spermine(4+)  (intracellular)
   Genes: MetaCyc_GJF9_11_MONOMER

306. MNXR22800_i
   2 a biotinylated [BCCP monomer] <=> a biotinylated [BCCP dimer]  (intracellular)

307. MNXR63001_i
   L-glutamate + N-acetylglutaminylglutamine amide <=> L-glutamine zwitterion + N-acetylglutaminylglutamine  (intracellular)
   Genes: MetaCyc_GJF9_3133_MONOMER or MetaCyc_GJF9_4026_MONOMER

308. MNXR20389_i, EC 1.4.4.2
   glycine + a [glycine-cleavage complex H protein] N6-lipoyl-L-lysine <=> a [glycine-cleavage complex H protein] N6-aminomethyldihydrolipoyl-L-lysine + CO(2)  (intracellular)
   Genes: MetaCyc_GJF9_2016_MONOMER

309. RXN3O-1803
   a palmitoyl-[acp] + a malonyl-[acp] <=> a 3-oxo-stearoyl-[acp] + CO(2) + holo-[acyl-carrier protein]  (intracellular)

310. MNXR36778_i, EC 2.3.1.179
   a 3-oxo-cis-vaccenoyl-[acp] + CO(2) + holo-[acyl-carrier protein] <=> a palmitoleoyl-[acp] + a malonyl-[acp]  (intracellular)

311. MNXR62641_i, EC 2.5.1.3
   2 H(+) + 2-Methyl-4-amino-5-hydroxymethylpyrimidine diphosphate + (R,Z)- 2-(2-carboxy-4-methylthiazol-5(2H)-ylidene)ethyl phosphate <=> diphosphate(3-) + CO(2) + thiamine(1+) monophosphate(2-)  (intracellular)
   Genes: MetaCyc_GJF9_489_MONOMER

312. MNXR63219_i
   H(+) + a 2(R)-hydroperoxy fatty acid <=> CO(2) + H2O + fatty aldehyde  (intracellular)

313. MNXR22886_i, EC 4.1.1.72
   H(+) + 3-methyl-2-oxobutanoate <=> CO(2) + isobutyraldehyde  (intracellular)
   Genes: MetaCyc_GJF9_2952_MONOMER

314. R03758, EC 1.1.1.103
   2 H(+) + L-2-amino-3-oxobutanoate <=> ammonioacetone + CO(2)  (intracellular)
   KEGG R03758

315. MNXR61625_i
   CoA + 2-oxoglutarate + NAD(+) <=> NADH(2-) + CO(2) + succinyl-CoA  (intracellular)
   Genes: MetaCyc_GJF9_2046_MONOMER

316. MNXR61980_i, EC 2.3.1.46
   CoA + O-succinyl-L-homoserinate(1-) <=> L-homoserine zwitterion + succinyl-CoA  (intracellular)

317. MNXR64187_i, EC 6.2.1.5
   ADP + phosphate + succinyl-CoA <=> CoA + succinate(2-) + ATP  (intracellular)

318. R02508, EC 2.5.1.48
   H(+) + succinate(2-) + cystathionine <=> L-cysteine zwitterion + O-succinyl-L-homoserinate(1-)  (intracellular)
   Genes: Lm4b_01693
   KEGG R02508

319. MNXR20243_i, EC 2.5.1.-
   O-phosphonato-L-homoserine(2-) + L-cysteine zwitterion <=> L-cystathionine dizwitterion + phosphate  (intracellular)
   Genes: MetaCyc_GJF9_2502_MONOMER

320. MNXR21031_i
   (5-hydroxyindol-3-yl)acetaldehyde + L-cysteine zwitterion <=> 5-hydroxyindole thiazolidine carboxylate + H2O  (intracellular)

321. MNXR61473_i, EC 1.8.1.4
   H(+) + NADH(2-) + a [lipoyl-carrier protein] N6-lipoyl-L-lysine <=> a [lipoyl-carrier protein] N6-dihydrolipoyl-L-lysine + NAD(+)  (intracellular)
   Genes: MetaCyc_GJF9_2046_MONOMER

322. Dihydrolipoamide:NAD+ oxidoreductase, EC 1.8.1.4
   H(+) + NADH(2-) + lipoamide <=> (R)-dihydrolipoamide + NAD(+)  (intracellular)
   Genes: MetaCyc_GJF9_2046_MONOMER
   KEGG R01698

323. Deoxynucleoside triphosphate:DNA deoxynucleotidyltransferase, EC 2.7.7.31, 2.7.7.49, 2.7.7.7
   2'-deoxyribonucleoside triphosphate + DNA <=> diphosphate(3-) + DNA  (intracellular)
   Genes: MetaCyc_GJF9_248_MONOMER or MetaCyc_GJF9_2323_MONOMER or MetaCyc_GJF9_2335_MONOMER or MetaCyc_GJF9_2844_MONOMER or MetaCyc_GJF9_3960_MONOMER
   KEGG R00379

324. MNXR61738_i, EC 3.2.2.21
   DNA + an alkylated nucleobase <=> an alkylated DNA + H2O  (intracellular)
   Genes: MetaCyc_GJF9_1424_MONOMER

325. MNXR36914_i, EC 3.2.2.23
   DNA + 2,6-diamino-5-formamido-4-hydroxypyrimidine <=> a DNA containing ring-opened 7-methylguanine + H2O  (intracellular)
   Genes: MetaCyc_GJF9_2322_MONOMER

326. diphosphate phosphohydrolase, EC 3.6.1.1
   H(+) + 2 phosphate <=> diphosphate(3-) + H2O  (intracellular)
   Genes: MetaCyc_GJF9_2162_MONOMER
   KEGG R00004

327. MNXR20176_i, EC 6.3.4.15
   a biotinylated [BCCP monomer] + diphosphate(3-) + AMP <=> a [biotin-carboxyl-carrier protein monomer] + ATP + biotin  (intracellular)

328. MNXR62026_i, EC 2.1.2.9
   (6S)-5,6,7,8-tetrahydrofolate + N-formylmethionyl-tRNA(fMet) <=> 10-formyltetrahydrofolate(2-) + L-methionyl-tRNA(fMet)  (intracellular)
   Genes: MetaCyc_GJF9_2733_MONOMER

329. MNXR444_i, EC 4.2.1.3
   H2O + cis-aconitate(3-) <=> D-threo-isocitrate(3-)  (intracellular)
   Genes: MetaCyc_GJF9_2957_MONOMER

330. MNXR20661_i, EC 4.2.1.28
   H2O + propanal <=> (S)-propane-1,2-diol  (intracellular)
   Genes: MetaCyc_GJF9_1744_MONOMER or MetaCyc_GJF9_1745_MONOMER or MetaCyc_GJF9_1746_MONOMER

331. MNXR9881_i, EC 3.6.1.5
   2 H2O + CTP(3-) <=> H(+) + 2 H(+) + CMP + 2 phosphate  (intracellular)

332. fluoroacetaldehyde:L-threonine aldehydetransferase, EC 2.2.1.8
   4-fluoro-L-threonine zwitterion + acetaldehyde <=> L-threonine zwitterion + fluoroacetaldehyde  (intracellular)
   KEGG R07247

333. MNXR62024_i, EC 1.3.8.-
   H(+) + isobutyryl-CoA + FAD <=> H(+) + FADH2 + methylacrylyl-CoA  (intracellular)

334. MNXR62029_i, EC 4.2.1.17
   H2O + methylacrylyl-CoA <=> 3-hydroxy-2-methylpropanoyl-CoA(4-)  (intracellular)

335. 3-Hydroxy-2-methylpropanoyl-CoA hydrolase, EC 3.1.2.4
   H(+) + CoA + 3-hydroxy-2-isobutyrate <=> 3-hydroxy-2-methylpropanoyl-CoA(4-) + H2O  (intracellular)
   KEGG R03352

336. MNXR49244_i, EC 1.1.5.-
   pyruvate + an electron-transfer-related quinol <=> an electron-transfer-related quinone + (R)-lactate  (intracellular)

337. MNXR61854_i, EC 4.1.3.3
   pyruvate + N-acetyl-alpha-D-mannosamine <=> N-acetylneuraminate  (intracellular)
   Genes: MetaCyc_GJF9_2142_MONOMER

338. citrate hydroxymutase, EC 4.2.1.3
   isocitrate(3-) <=> citrate  (intracellular)
   Genes: Lm4b_01652
   KEGG R01324

339. 3-isopropylmalate dehydratase, EC 4.2.1.33
   (2S)-2-isopropylmalate(2-) <=> (2R,3S)-3-isopropylmalate(2-)  (intracellular)
   Genes: Lm4b_02001 or Lm4b_02002 or MetaCyc_GJF9_2957_MONOMER or MetaCyc_GJF9_2958_MONOMER
   KEGG R10170

340. MNXR19906_i, EC 3.4.21.88
   cleaved repressor LexA <=> repressor LexA  (intracellular)
   Genes: MetaCyc_GJF9_1951_MONOMER

341. MNXR24194_i, EC 5.99.1.-
   a DNA segment <=> a DNA segment in reverse orientation  (intracellular)
   Genes: MetaCyc_GJF9_1910_MONOMER

342. Formyl-L-methionyl peptide amidohydrolase, EC 3.5.1.88
   H2O + formyl-L-methionyl peptide <=> H(+) + formate + methionyl peptide  (intracellular)
   Genes: MetaCyc_GJF9_1907_MONOMER
   KEGG R05635

343. GTP 7,8-8,9-dihydrolase, EC 3.5.4.16
   H2O + GTP <=> H(+) + formate + 7,8-dihydroneopterin 3'-triphosphate(4-)  (intracellular)
   Genes: MetaCyc_GJF9_2885_MONOMER
   KEGG R00424

344. glycinamide ribonucleotide transformylase, EC 2.1.2.-
   H(+) + N(2)-formyl-N(1)-(5-phospho-D-ribosyl)glycinamide(2-) + ADP + phosphate <=> ATP + formate + N(1)-(5-phospho-D-ribosyl)glycinamide(1-)  (intracellular)
   Genes: MetaCyc_GJF9_2654_MONOMER
   KEGG R06974

345. MNXR21669_i, EC 4.2.1.-
   H2O + 5-chloro-4-hydroxy-2-oxopentanoate <=> 5-chloro-5-deoxy-D-ribonate  (intracellular)
   Genes: MetaCyc_GJF9_2951_MONOMER

346. MNXR48354_i, EC 5.4.99.12
   a tRNA pseudouridine38-40 <=> a tRNA uridine38-40  (intracellular)
   Genes: MetaCyc_GJF9_1986_MONOMER or MetaCyc_GJF9_3815_MONOMER

347. RXN-14029
   a purine 2'-deoxyribonucleoside: + phosphate <=> purine nucleobase + 2-deoxy-alpha-D-ribose 1-phosphate(2-)  (intracellular)
   Genes: MetaCyc_GJF9_2780_MONOMER or MetaCyc_GJF9_2915_MONOMER

348. MNXR37677_i, EC 2.4.2.1
   purine ribonucleoside + arsenate(2-) <=> ribose-1-arsenate + purine nucleobase  (intracellular)
   Genes: MetaCyc_GJF9_2780_MONOMER or MetaCyc_GJF9_2915_MONOMER

349. MNXR37237_i, EC 2.4.2.1
   purine ribonucleoside + phosphate <=> alpha-D-ribose 1-phosphate(2-) + purine nucleobase  (intracellular)
   Genes: MetaCyc_GJF9_2780_MONOMER or MetaCyc_GJF9_2915_MONOMER

350. MNXR63889_i
   H(+) + ADP + 3-(3-sn-phosphatidyl)-sn-glycerol 1-phosphate <=> ATP + sn-glycerol 3-phosphate(2-)  (intracellular)
   Genes: MetaCyc_GJF9_3745_MONOMER

351. UDP-galactose:sn-glycerol-3-phosphate 2-alpha-D-galactosyltransferase, EC 2.4.1.137
   H(+) + UDP + 2-(alpha-D-galactosyl)-sn-glycerol 3-phosphate(2-) <=> sn-glycerol 3-phosphate(2-) + UDP-alpha-D-galactose  (intracellular)
   Genes: MetaCyc_GJF9_3741_MONOMER
   KEGG R00853

352. MNXR63856_i
   sn-glycerol 1-phosphate(2-) + a diacylglycerol prolipoprotein <=> a prolipoprotein + sn-glycerol 3-phosphate(2-)  (intracellular)
   Genes: MetaCyc_GJF9_3645_MONOMER

353. RXN-13805
   hexadecanedioyl-CoA: C37H60N7O19P3S + sn-glycerol 3-phosphate(2-) <=> CoA + 1-C16:0-DCA-2-LPA: C19H35O9P  (intracellular)
   Genes: MetaCyc_GJF9_2716_MONOMER

354. MNXR21687_i, EC 2.4.2.1
   5'-deoxy-5'-fluoroadenosine + phosphate <=> 5-fluoro-5-deoxy-D-ribose-1-phosphate + adenine  (intracellular)
   Genes: MetaCyc_GJF9_2780_MONOMER or MetaCyc_GJF9_2915_MONOMER

355. MNXR21667_i, EC 2.4.2.1
   5'-chloro-5'-deoxyadenosine + phosphate <=> 5-chloro-5-deoxyribose 1-phosphate + adenine  (intracellular)
   Genes: MetaCyc_GJF9_2780_MONOMER or MetaCyc_GJF9_2915_MONOMER

356. MNXR63492_i, EC 2.4.1.-
   myo-inositol + D-galactosylononitol <=> 1D-4-O-methyl-myo-inositol + galactinol  (intracellular)
   Genes: MetaCyc_GJF9_3741_MONOMER

357. MNXR64194_i, EC 2.4.1.52
   a prenyl-P-P-GlcNAc-ManNAc-P-Gro-(P-Gro)m-(Glc)n + UDP <=> a prenyl-P-P-GlcNAc-ManNAc-P-Gro-(P-Gro)n + UDP-D-glucose(2-)  (intracellular)

358. MNXR24798_i, EC 2.7.8.12
   a prenyl-P-P-GlcNAc-ManNAc-P-Gro-(P-Gro)n + CDP-glycerol(2-) <=> a prenyl-P-P-GlcNAc-ManNAc-P-Gro-(P-Gro)n + CMP  (intracellular)
   Genes: MetaCyc_GJF9_1654_MONOMER

359. MNXR37818_i
   cobalt-precorrin-8x <=> cobyrinate  (intracellular)
   Genes: MetaCyc_GJF9_1787_MONOMER

360. MNXR64193_i, EC 2.7.8.-
   H(+) + 6-O-(1-glycerylphosphonato)-N-acetyl-beta-D-mannosaminyl-(1->4)-N-acetyl-beta-D-glucosaminyl undecaprenyl diphosphate + CMP <=> N-acetyl-beta-D-mannosaminyl-(1->4)-N-acetyl-D-glucosaminyl undecaprenyl diphosphate + CDP-glycerol(2-)  (intracellular)
   Genes: MetaCyc_GJF9_1654_MONOMER

361. UDP-N-acetyl-D-mannosamine:N-acetyl-beta-D-glucosaminyldiphosphoundecaprenol beta-1,4-N-acetylmannosaminyltransferase, EC 2.4.1.187
   H(+) + UDP + N-acetyl-beta-D-mannosaminyl-(1->4)-N-acetyl-D-glucosaminyl undecaprenyl diphosphate <=> N-acetyl-D-glucosaminyldiphospho-ditrans,octacis-undecaprenol + UDP-N-acetyl-alpha-D-mannosamine  (intracellular)
   Genes: MetaCyc_GJF9_3699_MONOMER
   KEGG R05566, R06129

362. UDP-N-acetyl-D-glucosamine:undecaprenyl-phosphate N-acetyl-D-glucosamine phosphotransferase, EC 2.7.8.33
   UDP-N-acetyl-alpha-D-glucosamine(2-) + ditrans,octacis-undecaprenyl phosphate <=> N-acetyl-D-glucosaminyldiphospho-ditrans,octacis-undecaprenol + UMP(2-)  (intracellular)
   Genes: MetaCyc_GJF9_3040_MONOMER
   KEGG R08856

363. RXN-14025
   UMP(2-) + H2O <=> uridine + phosphate  (intracellular)

364. MNXR6175_i, EC 3.2.2.3
   H2O + uridine <=> uracil + aldehydo-D-ribose  (intracellular)

365. MNXR24255_i
   beta-D-ribose <=> aldehydo-D-ribose  (intracellular)

366. MNXR5507_i, EC 3.2.2.-
   H2O + cytidine <=> aldehydo-D-ribose + cytosine  (intracellular)

367. MNXR37391_i, EC 2.7.8.13
   ditrans,octacis-undecaprenyl phosphate + UDP-N-acetylmuramoyl-L-alanyl-γ-D-glutamyl-L-lysyl-D-alanine <=> N-acetylmuramoyl-L-alanyl-γ-D-glutamyl-L-lysyl- D-alanyl-diphosphoundecaprenol + UMP(2-)  (intracellular)
   Genes: MetaCyc_GJF9_3040_MONOMER

368. MNXR36198_i, EC 2.7.8.13
   UDP-N-acetylmuramoyl-L-alanyl-gamma-D-glutamyl-L-lysyl-D-alanyl-D-alanine(3-) + ditrans,octacis-undecaprenyl phosphate <=> undecaprenyldiphosphonato-N-acetylmuramoyl-L-alanyl-D-gamma-glutamyl-L-lysyl-D-alanyl-D-alanine + UMP(2-)  (intracellular)
   Genes: MetaCyc_GJF9_3040_MONOMER

369. MNXR62269_i, EC 2.7.8.-
   UDP-N-acetylmuramoyl-L-alanyl-D-glutamyl-6-carboxy-L-lysyl-D-alanyl-D-alanine + trans,octacis-decaprenyl phosphate <=> N-acetylmuramoyl-pentapeptide-diphospho-decaprenol + UMP(2-)  (intracellular)
   Genes: MetaCyc_GJF9_3040_MONOMER

370. MNXR62270_i, EC 2.4.1.227
   H(+) + N-acetylglucosamine--N-acetylmuramyl-(pentapeptide) pyrophosphoryl-decaprenol + UDP <=> N-acetylmuramoyl-pentapeptide-diphospho-decaprenol + UDP-N-acetyl-alpha-D-glucosamine(2-)  (intracellular)
   Genes: MetaCyc_GJF9_3038_MONOMER

371. MNXR20373_i, EC 2.7.1.6
   H(+) + alpha-D-galactose 1-phosphate(2-) + ADP <=> ATP + alpha-D-galactose  (intracellular)

372. MNXR8754_i, EC 5.1.3.3, 5.1.3.-
   beta-D-galactose <=> alpha-D-galactose  (intracellular)
   Genes: MetaCyc_GJF9_3637_MONOMER

373. MNXR20666_i, EC 3.1.3.48
   H2O + a protein-L-tyrosine phosphate <=> a [protein]-L-tyrosine + phosphate  (intracellular)
   Genes: MetaCyc_GJF9_1441_MONOMER or MetaCyc_GJF9_2888_MONOMER

374. RXN-14026
   CMP + H2O <=> cytidine + phosphate  (intracellular)

375. MNXR62082_i, EC 2.3.1.-
   phosphate + propanoyl-CoA <=> CoA + propanoyl phosphate  (intracellular)
   Genes: MetaCyc_GJF9_1751_MONOMER

376. MNXR20028_i, EC 4.2.99.18
   a 3'-terminal unsaturated sugar + a 5'-phosphopolynucleotide <=> a DNA containing abasic site  (intracellular)
   Genes: MetaCyc_GJF9_2837_MONOMER

377. MNXR22015_i, EC 1.3.5.5
   plastoquinol-9 + 9,9',15-tri-cis-zeta-carotene <=> plastoquinone-9 + 15,9'-di-cis-phytofluene  (intracellular)
   Genes: MetaCyc_GJF9_1530_MONOMER

378. MNXR22014_i, EC 1.3.5.5
   plastoquinol-9 + 15,9'-di-cis-phytofluene <=> plastoquinone-9 + 15-cis-phytoene  (intracellular)
   Genes: MetaCyc_GJF9_1530_MONOMER

379. MNXR21412_i, EC 1.3.5.5
   2 plastoquinol-9 + 9,9',15-tri-cis-zeta-carotene <=> 2 plastoquinone-9 + 15-cis-phytoene  (intracellular)
   Genes: MetaCyc_GJF9_1530_MONOMER

380. MNXR23438_i
   H2O + 7H-purine <=> 2 H(+) + 8-hydroxypurine  (intracellular)

381. MNXR23439_i
   H2O + 8-hydroxypurine <=> 6,8-dihydroxypurine  (intracellular)

382. MNXR23436_i
   H2O + hypoxanthine <=> 6,8-dihydroxypurine  (intracellular)

383. MNXR63612_i
   H2O + 6,8-dihydroxypurine <=> 4 H(+) + urate  (intracellular)

384. MNXR22021_i, EC 3.1.1.1
   H2O + salicyl-6-hydroxy-2-cyclohexene-on-oyl <=> H(+) + salicyl alcohol + 6-hydroxy-2-cyclohexen-one-carboxylate  (intracellular)
   Genes: MetaCyc_GJF9_3599_MONOMER or MetaCyc_GJF9_3602_MONOMER

385. MNXR22022_i, EC 3.1.1.1
   H2O + benzyl-6-hydroxy-2-cyclohexene-on-oyl <=> H(+) + benzyl alcohol + 6-hydroxy-2-cyclohexen-one-carboxylate  (intracellular)
   Genes: MetaCyc_GJF9_3599_MONOMER or MetaCyc_GJF9_3602_MONOMER

386. MNXR22237_i, EC 3.1.1.1
   H2O + an all-trans-retinyl ester <=> oleate + all-trans-retinol  (intracellular)
   Genes: MetaCyc_GJF9_3599_MONOMER or MetaCyc_GJF9_3602_MONOMER

387. MNXR2316_i, EC 6.3.3.2
   (6R)-5,10-methenyltetrahydrofolate + ADP + phosphate <=> (6S)-5-formyltetrahydrofolate(2-) + ATP  (intracellular)

388. MNXR62578_i, EC 3.2.1.-
   maltotetraose <=> cellulose + H2O  (intracellular)

389. MNXR49662_i, EC 3.2.1.4
   cellodextrin <=> cellulose + H2O  (intracellular)
   Genes: MetaCyc_GJF9_62_MONOMER

390. MNXR9193_i, EC 5.4.99.28
   a tRNA pseudouridine32 <=> a tRNA uridine32  (intracellular)
   Genes: MetaCyc_GJF9_1485_MONOMER or MetaCyc_GJF9_3359_MONOMER

391. MNXR9197_i, EC 5.4.99.20
   a 23S rRNA pseudouridine2457 <=> a 23S rRNA uridine2457  (intracellular)
   Genes: MetaCyc_GJF9_1485_MONOMER or MetaCyc_GJF9_3359_MONOMER

392. MNXR9199_i, EC 5.4.99.22
   a pseudouridine2605 in 23S rRNA <=> a 23S rRNA uridine2605  (intracellular)
   Genes: MetaCyc_GJF9_1485_MONOMER or MetaCyc_GJF9_3359_MONOMER

393. MNXR21745_i, EC 5.4.99.24
   a 23S rRNA pseudouridine955/2504/2580 <=> a 23S rRNA uridine955/2504/2580  (intracellular)
   Genes: MetaCyc_GJF9_1485_MONOMER or MetaCyc_GJF9_3359_MONOMER

394. MNXR9198_i, EC 5.4.99.21
   a 23S rRNA pseudouridine2604 <=> a uridine2604 in 23S rRNA  (intracellular)
   Genes: MetaCyc_GJF9_1485_MONOMER or MetaCyc_GJF9_3359_MONOMER

395. MNXR21744_i, EC 5.4.99.23
   a 23S rRNA pseudouridine1911/1915/1917 <=> a 23S rRNA uridine1911/1915/1917  (intracellular)
   Genes: MetaCyc_GJF9_1485_MONOMER or MetaCyc_GJF9_3359_MONOMER

396. MNXR61487_i, EC 2.1.1.63
   a DNA containing 6-O-methylguanine + peptidyl-cysteine <=> DNA (without 6-O-methylguanine) + a protein-S-methyl-L-cysteine  (intracellular)
   Genes: MetaCyc_GJF9_127_MONOMER or MetaCyc_GJF9_3357_MONOMER

397. MNXR55552_i, EC 2.7.6.5
   H(+) + guanosine 3',5'-bis(diphosphate) + AMP <=> ATP + GDP(2-)  (intracellular)
   Genes: MetaCyc_GJF9_1223_MONOMER

398. MNXR63988_i, EC 1.17.4.-
   H2O + dGDP + an oxidized NrdH glutaredoxin-like protein <=> GDP(2-) + a reduced NrdH glutaredoxin-like protein  (intracellular)

399. MNXR63987_i, EC 1.17.4.-
   H2O + dADP + an oxidized NrdH glutaredoxin-like protein <=> ADP + a reduced NrdH glutaredoxin-like protein  (intracellular)

400. MNXR62119_i, EC 1.17.4.-
   CDP + an oxidized NrdH glutaredoxin-like protein <=> H2O + dCDP + a reduced NrdH glutaredoxin-like protein  (intracellular)

401. MNXR63986_i, EC 1.17.4.-
   UDP + a reduced NrdH glutaredoxin-like protein <=> H2O + dUDP + an oxidized NrdH glutaredoxin-like protein  (intracellular)

402. MNXR20655_i, EC 1.8.4.-
   2 glutathione + an oxidized glutaredoxin <=> glutathione disulfide(2-) + a reduced glutaredoxin  (intracellular)

403. MNXR20567_i, EC 2.7.1.59
   H(+) + N-acetyl-D-glucosamine 6-phosphate + ADP <=> N-acetyl-beta-D-glucosamine + ATP  (intracellular)

404. MNXR20037_i, EC 5.3.3.14
   a cis-Δ3-decenoyl-[acp] <=> a trans-Δ2-decenoyl-[acp]  (intracellular)

405. MNXR61872_i, EC 3.5.1.14
   H2O + an N-acylated aliphatic-L-amino acid <=> fatty acid anion + an aliphatic L-amino acid  (intracellular)
   Genes: MetaCyc_GJF9_769_MONOMER or MetaCyc_GJF9_847_MONOMER

406. Acyl phosphate phosphohydrolase, EC 3.6.1.7
   H(+) + fatty acid anion + phosphate <=> acyl monophosphate + H2O  (intracellular)
   Genes: MetaCyc_GJF9_2060_MONOMER
   KEGG R00539

407. MNXR62348_i, EC 3.4.16.4
   a peptidoglycan dimer (meso-diaminopimelate containing) + 2 H2O <=> a peptidoglycan with D,D cross-links (meso-diaminopimelate containing) + 2 D-alanine zwitterion + Undecaprenyl diphosphate  (intracellular)
   Genes: MetaCyc_GJF9_4113_MONOMER

408. UDP-N-acetylmuramoyl-L-alanyl-D-glutamyl-6-carboxy-L-lysyl-D-alanyl-D-alanine carboxypeptidase, EC 3.4.17.8
   D-alanine zwitterion + UDP-N-acetylmuramoyl-L-alanyl-D-glutamyl-meso-2,6-diaminoheptanedioate-D-alanine(4-) <=> UDP-N-acetylmuramoyl-L-alanyl-D-glutamyl-6-carboxy-L-lysyl-D-alanyl-D-alanine + H2O  (intracellular)
   Genes: MetaCyc_GJF9_4113_MONOMER
   KEGG R08850

409. MNXR62278_i, EC 3.4.16.4
   H(+) + a peptidoglycan with D,D cross-link (S. aureus) + 4 D-alanine zwitterion + Undecaprenyl diphosphate <=> 2 a peptidoglycan dimer (S. aureus) + 3 H2O  (intracellular)
   Genes: MetaCyc_GJF9_4113_MONOMER

410. MNXR62358_i, EC 3.4.16.4
   H(+) + a peptidoglycan with D,D cross-link (E. faecium) + 4 D-alanine zwitterion + Undecaprenyl diphosphate <=> 2 a peptidoglycan dimer (E. faeciums) + 3 H2O  (intracellular)
   Genes: MetaCyc_GJF9_4113_MONOMER

411. MNXR19851_i, EC 3.4.16.4
   D-alanine zwitterion + a N-acetylglucosamine--N-acetylmuramyl-(tetrapeptide) pyrophosphoryl-undecaprenol <=> a lipid II + H2O  (intracellular)
   Genes: MetaCyc_GJF9_4113_MONOMER

412. MNXR35070_i, EC 3.4.17.14
   D-alanine zwitterion + UDP-N-acetylmuramoyl-L-alanyl-γ-D-glutamyl-L-lysyl-D-alanine <=> UDP-N-acetylmuramoyl-L-alanyl-gamma-D-glutamyl-L-lysyl-D-alanyl-D-alanine(3-) + H2O  (intracellular)
   Genes: MetaCyc_GJF9_4113_MONOMER

413. MNXR21182_i
   4 H2O + 2 a peptidoglycan dimer (mycobacteria) <=> H(+) + a peptidoglycan with D,D cross-links (mycobacteria) + 4 D-alanine zwitterion + ω, mono-trans,octa-cis-decaprenyl diphosphate  (intracellular)

414. MNXR21372_i, EC 2.4.1.-
   H(+) + ω, mono-trans,octa-cis-decaprenyl diphosphate + a peptidoglycan dimer (mycobacteria) <=> 2 N-acetylglucosamine--N-acetylmuramyl-(pentapeptide) pyrophosphoryl-decaprenol  (intracellular)

415. MNXR21181_i
   4 H2O + 2 a peptidoglycan dimer (mycobacteria) <=> H(+) + a peptidoglycan with L,D cross-links (mycobacteria) + 4 D-alanine zwitterion + ω, mono-trans,octa-cis-decaprenyl diphosphate  (intracellular)

416. MNXR61525_i, EC 2.4.1.129
   undecaprenyldiphosphonato-N-acetyl-(N-acetylglucosaminyl)muramoyl-L-alanyl-gamma-D-glutamyl-L-lysyl-D-alanyl-D-alanine + peptidoglycan <=> peptidoglycan + Undecaprenyl diphosphate  (intracellular)

417. MNXR64195_i, EC 2.7.8.-
   a prenyl-P-P-GlcNAc-ManNAc-P-Gro-(P-Gro)m-(Glc)n + peptidoglycan <=> a peptidoglycan-P-GlcNAc-ManNAc-P-Gro-(P-Gro)m(Glc)n + ditrans,octacis-undecaprenyl phosphate  (intracellular)

418. MNXR63920_i, EC 2.4.1.129
   H(+) + a peptidoglycan dimer (meso-diaminopimelate containing) + Undecaprenyl diphosphate <=> 2 N-acetylmuramoyl-L-alanyl-D-glutamyl-meso-2,6-diaminopimelyl-D-alanyl-D-alanine-diphosphoundecaprenyl-N-acetylglucosamine  (intracellular)
   Genes: MetaCyc_GJF9_3042_MONOMER

419. MNXR62226_i, EC 4.1.2.25
   glycolaldehyde + 2-amino-6-(hydroxymethyl)-7,8-dihydropteridin-4-ol <=> 7,8-dihydromonapterin  (intracellular)
   Genes: MetaCyc_GJF9_334_MONOMER

420. MNXR20792_i
   (S)-4,5-dihydroxypentane-2,3-dione <=> (2S,4S)-2-methyl-2,4-dihydroxydihydrofuran-3-one  (intracellular)

421. MNXR20794_i
   H2O + (2S,4S)-2-methyl-2,4-dihydroxydihydrofuran-3-one <=> (2S,4S)-2-methyl-2,3,3,4-tetrahydroxytetrahydrofuran  (intracellular)

422. MNXR62606_i, EC 3.1.1.29
   H2O + Asn-tRNA(Asn) <=> 2 H(+) + L-asparagine zwitterion + tRNA(Asn)  (intracellular)
   Genes: MetaCyc_GJF9_315_MONOMER

423. MNXR24139_i, EC 3.2.2.23
   an AP(apurinic or apyrimidinic) site created by glycosylic bond cleavage <=> a damaged DNA (purine or pyrimidine)  (intracellular)
   Genes: MetaCyc_GJF9_2322_MONOMER

424. MNXR62124_i
   (S)-4,5-dihydroxypentane-2,3-dione <=> (2R,4S)-2-methyl-2,4-dihydroxydihydrofuran-3-one  (intracellular)

425. MNXR62125_i
   H2O + (2R,4S)-2-methyl-2,4-dihydroxydihydrofuran-3-one <=> (2R,4S)-2-methyltetrahydrofuran-2,3,3,4-tetrol  (intracellular)

426. MNXR61873_i, EC 3.1.1.29
   H2O + N-substituted aminoacyl-tRNA <=> an N-substituted amino acid + polynucleotide  (intracellular)
   Genes: MetaCyc_GJF9_315_MONOMER

427. MNXR63871_i
   ADP + single-stranded DNA + phosphate <=> a supercoiled duplex DNA + ATP  (intracellular)
   Genes: MetaCyc_GJF9_2718_MONOMER or MetaCyc_GJF9_2844_MONOMER or MetaCyc_GJF9_2898_MONOMER or MetaCyc_GJF9_4039_MONOMER

428. MNXR24324_i, EC 3.1.13.1
   AMP + RNase II substrate with no poly-A tail <=> RNase II poly-A substrate mRNA  (intracellular)
   Genes: MetaCyc_GJF9_2298_MONOMER

429. Carbamoyl-phosphate:putrescine carbamoyltransferase, EC 2.1.3.6
   H(+) + N-carbamoylputrescinium(1+) + phosphate <=> putrescine + carbamoyl phosphate(2-)  (intracellular)
   Genes: MetaCyc_GJF9_66_MONOMER
   KEGG R01399

430. MNXR61838_i, EC 5.99.1.3
   ATP + double-stranded DNA <=> a negatively supercoiled DNA + ADP + phosphate  (intracellular)
   Genes: MetaCyc_GJF9_8_MONOMER or MetaCyc_GJF9_9_MONOMER

431. MNXR20040_i, EC 5.99.1.2
   a negatively supercoiled DNA <=> a relaxed DNA  (intracellular)
   Genes: MetaCyc_GJF9_1908_MONOMER or MetaCyc_GJF9_1924_MONOMER

432. MNXR24228_i, EC 3.5.1.28
   GlcNAc-1,6-anhMurNAc-L-Ala-γ-D-Glu-DAP-D-Ala + H2O <=> N-acetyl-β-D-glucosamine(anhydrous)-N-acetylmuramate + L-alanyl-gamma-D-glutamyl-meso-diaminopimelate-D-alanine  (intracellular)
   Genes: MetaCyc_GJF9_1814_MONOMER or MetaCyc_GJF9_1815_MONOMER or MetaCyc_GJF9_2267_MONOMER

433. MNXR63873_i, EC 2.7.7.-
   single-stranded DNA <=> a short RNA Segment  (intracellular)
   Genes: MetaCyc_GJF9_2173_MONOMER

434. MNXR19648_i, EC 3.1.21.2
   an AP(apurinic or apyrimidinic) site created by glycosylic bond cleavage <=> AP site removed from DNA  (intracellular)
   Genes: MetaCyc_GJF9_2163_MONOMER

435. MNXR49556_i
   an epoxyqueuosine34 in tRNA <=> queuosine at position 34 of a tRNA  (intracellular)

436. AMINOPARATHION-PHOSPHATASE-RXN
   amino-parathion: C10H16NO3PS + H2O <=> H(+) + diethylthiophosphate + 4-aminophenol  (intracellular)
   Genes: MetaCyc_GJF9_3872_MONOMER

437. R03979, EC 3.1.8.1
   H2O + aryl dialkyl phosphate <=> phenol + dialkyl phosphate  (intracellular)
   Genes: MetaCyc_GJF9_3872_MONOMER
   KEGG R03979

438. MNXR23433_i, EC 3.1.8.1
   H2O + parathion-methyl <=> 2 H(+) + dimethylthiophosphate + 4-nitrophenolate  (intracellular)
   Genes: MetaCyc_GJF9_3872_MONOMER

439. BIOMASS_REACTION
   glycine + L-tyrosine zwitterion + L-aspartate(1-) + L-lysinium(1+) + L-threonine zwitterion + L-isoleucine zwitterion + L-leucine zwitterion + L-valine zwitterion + L-argininium(1+) + L-asparagine zwitterion + glutamate(1-) + L-glutamine zwitterion + L-proline + L-histidine zwitterion + L-alanine zwitterion + L-serine + L-cysteine zwitterion + L-methionine zwitterion + L-phenylalanine + L-tryptophan zwitterion + AMP + GMP(3-) + CMP + UMP(2-) + dAMP + dGMP(2-) + dCMP(2-) + dTMP + glycogen + ATP => ADP + phosphate + biomass  (biomass)

440. ATP:protein phosphotransferase, EC 2.7.1.13, 2.7.11.1, 2.7.11.10, 2.7.11.11, 2.7.11.12, 2.7.11.13, 2.7.11.17, 2.7.11.21, 2.7.11.22, 2.7.11.24, 2.7.11.25, 2.7.11.30, 2.7.11.8, 2.7.11.9, 2.7.12.1, 2.7.12.2
   ATP + protein polypeptide chain <=> a phosphoprotein + ADP  (intracellular)
   Genes: MetaCyc_GJF9_1368_MONOMER or MetaCyc_GJF9_2730_MONOMER or MetaCyc_GJF9_3646_MONOMER
   KEGG R00162

441. Phosphoprotein phosphohydrolase, EC 3.1.3.16
   H2O + a phosphoprotein <=> protein polypeptide chain + phosphate  (intracellular)
   Genes: MetaCyc_GJF9_2731_MONOMER
   KEGG R00164